One subsystem of SRR9205933.asm1 (Gibbons-Lab/2021_microbiome_course_data), a genome-scale metabolic model of an organism or community that the file does not name: 8 reactions and 8 genes.
The model file names no subsystems; reactions are grouped by the subsystem or pathway that their identifiers have in BiGG, VMH, KEGG or MetaCyc, so a group may be only a fragment of its pathway.

reaction | equation | compartment | EC | gene rule | PMID
A6PAG | ATP + D-Galactose -> ADP + D-Galactose 6-phosphate + H+ | cytosol | - | k141_24_3 | -
A6PAG2 | ATP + Beta D-Galactose -> ADP + D-Galactose 6-phosphate + H+ | cytosol | - | k141_24_3 | -
CD6P | CTP + D-Fructose 6-phosphate -> CDP + D-Fructose 1,6-bisphosphate + H+ | cytosol | - | k141_69_69 | -
D Fructose 1 phosphate D glyceraldehyde 3 phosphate lyase | D-Fructose 1-phosphate <-> Dihydroxyacetone phosphate + D-Glyceraldehyde | cytosol | 4.1.2.13 | k141_9_27 | -
ID6P | D-Fructose 6-phosphate + ITP -> D-Fructose 1,6-bisphosphate + H+ + IDP | cytosol | - | k141_69_69 | -
Mannose 1 phosphate guanylyltransferase | GTP + H+ + D-Mannose 1-phosphate -> GDP-D-mannose + Diphosphate | cytosol | 2.7.7.13 | k141_35_13 or k141_48_29 | -
D sorbitol dehydrogenase  D fructose producing | NAD+ + D-Sorbitol -> D-Fructose + H+ + NADH | cytosol | 1.1.1.14, 1.1.1.15 | k141_10_8 or k141_13_18 or k141_38_12 | -
UTP:D-fructose-6-phosphate 1-phosphotransferase EC:2.7.1.11 | D-Fructose 6-phosphate + UTP -> D-Fructose 1,6-bisphosphate + H+ + UDP | cytosol | - | k141_69_69 | -

Subsystem: Fructose and mannose metabolism